One subsystem of MAGs_co_7478 (ParkinsonLab/ChickenGIT_modeling), a genome-scale metabolic model of an organism or community that the file does not name: 19 reactions and 3 genes.

1. Acetyl-CoA:formate C-acetyltransferase, EC 2.3.1.54
   Pyruvate + CoA -> Acetyl-CoA + Formate  (cytosol)
   Genes: MAGs_co_7478_fna105_3428_1422

2. Ethanol:NAD+ oxidoreductase, EC 1.1.1.1
   NAD + Ethanol <-> H+ + NADH + Acetaldehyde  (cytosol)
   Genes: MAGs_co_7478_fna6_12642_13766

3. Glycerol:NAD+ oxidoreductase, EC 1.1.1.1
   NAD + Glycerol <-> H+ + NADH + D-Glyceraldehyde  (cytosol)
   Genes: MAGs_co_7478_fna6_12642_13766

4. Retinol:NAD+ oxidoreductase, EC 1.1.1.1
   NAD + Retinol <-> H+ + NADH + Retinal  (cytosol)
   Genes: MAGs_co_7478_fna6_12642_13766

5. Propane-1,3-diol:NAD+ 1-oxidoreductase, EC 1.1.1.202
   H+ + NADH + Propanal <-> NAD + Optal  (cytosol)
   Genes: MAGs_co_7478_fna6_12729_13769

6. Phenylethylalcohol:NAD+ oxidoreductase, EC 1.1.1.1
   NAD + 2-phenylethanol <-> H+ + NADH + alpha-Tolualdehyde  (cytosol)
   Genes: MAGs_co_7478_fna6_12642_13766

7. 4-Hydroxyphenylethanol:NAD+ oxidoreductase, EC 1.1.1.1
   NAD + Tyrosol <-> H+ + NADH + 4-Hydroxyphenylacetaldehyde  (cytosol)
   Genes: MAGs_co_7478_fna6_12642_13766

8. rxn03282, EC 1.1.1.1
   NAD + 5beta-Cholestane-3alpha,7alpha,26-triol <-> H+ + NADH + 3alpha,7alpha-Dihydroxy-5beta-cholestan-26-al  (cytosol)
   Genes: MAGs_co_7478_fna6_12642_13766

9. 3,4-Dihydroxyphenylethyleneglycol:NAD+ oxidoreductase, EC 1.1.1.1
   NAD + 3,4-Dihydroxyphenylethyleneglycol <-> H+ + NADH + 3,4-Dihydroxymandelaldehyde  (cytosol)
   Genes: MAGs_co_7478_fna6_12642_13766

10. 3-Methylbutanol:NAD(P) oxidoreductase, EC 1.1.1.1
   NAD + Isoamyl alcohol <-> H+ + NADH + 3-Methylbutanal  (cytosol)
   Genes: MAGs_co_7478_fna6_12642_13766

11. 1-hydroxymethylnaphthalene:NAD+ oxidoreductase, EC 1.1.1.1
   NAD + 1-Naphthalenemethanol <-> H+ + NADH + 1-Naphthaldehyde  (cytosol)
   Genes: MAGs_co_7478_fna6_12642_13766

12. (2-naphthyl)methanol:NAD+ oxidoreductase, EC 1.1.1.1
   NAD + (2-Naphthyl)methanol <-> H+ + NADH + 2-Naphthaldehyde  (cytosol)
   Genes: MAGs_co_7478_fna6_12642_13766

13. propanoyl-CoA:formate C-propanoyltransferase, EC 2.3.1.54
   CoA + 2-Oxobutyrate -> Formate + Propionyl-CoA  (cytosol)
   Genes: MAGs_co_7478_fna105_3428_1422

14. Trichloroethanol:NAD+ oxidoreductase, EC 1.1.1.1
   H+ + NADH + Chloral hydrate -> H2O + NAD + Trichloroethanol  (cytosol)
   Genes: MAGs_co_7478_fna6_12642_13766

15. alcophosphamide:NAD+ oxidoreductase, EC 1.1.1.1
   H+ + NADH + Aldophosphamide <-> NAD + Alcophosphamide  (cytosol)
   Genes: MAGs_co_7478_fna6_12642_13766

16. 2-phenyl-1,3-propanediol monocarbamate:NAD+ oxidoreductase, EC 1.1.1.1
   NAD + 2-Phenyl-1,3-propanediol monocarbamate <-> H+ + NADH + 3-Carbamoyl-2-phenylpropionaldehyde  (cytosol)
   Genes: MAGs_co_7478_fna6_12642_13766

17. 4-hydroxy-5-phenyltetrahydro-1,3-oxazin-2-one:NAD+ oxidoreductase, EC 1.1.1.1
   NAD + 4-Hydroxy-5-phenyltetrahydro-1,3-oxazin-2-one <-> H+ + NADH + 5-Phenyl-1,3-oxazinane-2,4-dione  (cytosol)
   Genes: MAGs_co_7478_fna6_12642_13766

18. trans-3-Chloro-2-propene-1-ol:NAD+ oxidoreductase, EC 1.1.1.1
   NAD + trans-3-Chloro-2-propene-1-ol <-> H+ + NADH + 3-Chloroallyl aldehyde  (cytosol)
   Genes: MAGs_co_7478_fna6_12642_13766

19. cis-3-Chloro-2-propene-1-ol:NAD+ oxidoreductase, EC 1.1.1.1
   NAD + cis-3-Chloro-2-propene-1-ol <-> H+ + NADH + cis-3-Chloroallyl aldehyde  (cytosol)
   Genes: MAGs_co_7478_fna6_12642_13766

Subsystem: pyruvate fermentation to ethanol I